# De Novo Triacylglycerol Biosynthesis TG(20:0/a-17:0/i-18:0) (SMP0034006, PW034908)

Organism: Homo sapiens
Category: Metabolic

## Summary
A triglyceride (TG, triacylglycerol, TAG, or triacylglyceride) is an ester derived from glycerol and three fatty acids. Triglycerides are the main constituents of body fat in humans and other animals, as well as vegetable fat. They are also present in the blood to enable the bidirectional transference of adipose fat and blood glucose from the liver, and are a major component of human skin oils. (Wikipedia) De novo biosynthesis of triglycerides is also known as the phosphatidic acid pathway, and it is mainly associated with the liver and adipose tissue. All membrane-localized enzymes are coloured dark green in the image. First, dihydroxyacetone phosphate (or glycerone phosphate) from glycolysis is used by the cytosolic enzyme glycerol-3-phosphate dehydrogenase [NAD(+)] to synthesize sn-glycerol 3-phosphate. Second, the mitochondrial outer membrane enzyme glycerol-3-phosphate acyltransferase esterifies an acyl-group to the sn-1 position of sn-glycerol 3-phosphate to form 1-acyl-sn-glycerol 3-phosphate (lysophosphatidic acid or LPA). The next three steps are localized to the endoplasmic reticulum membrane. The enzyme 1-acyl-sn-glycerol-3-phosphate acyltransferase converts LPA into phosphatidic acid (1,2-diacyl-sn-glycerol 3-phosphate) by esterifying an acyl-group to the sn-2 position of the glycerol backbone. Next, magnesium-dependent phosphatidate phosphatase catalyzes the conversion of phosphatidic acid into diacylglycerol. Last, the enzyme diacylglycerol O-acyltransferase synthesizes triacylglycerol from diacylglycerol and a fatty acyl-CoA.

## Proteins
Glycerol-3-phosphate acyltransferase 1, mitochondrial (GPAM, Q9HCL2); Glycerol-3-phosphate dehydrogenase [NAD(+)], cytoplasmic (GPD1, P21695); 1-acyl-sn-glycerol-3-phosphate acyltransferase alpha (AGPAT1, Q99943); Diacylglycerol O-acyltransferase 1 (DGAT1, O75907); Phosphatidate phosphatase LPIN1 (LPIN1, Q14693)

## Metabolites
Anteisoheptadecanoyl-CoA; Coenzyme A; DG(20:0/a-17:0/0:0); Dihydroxyacetone phosphate; Eicosanoyl-CoA; Glycerol 3-phosphate; Hydrogen Ion; Isooctadecanoyl-CoA; LPA(20:0/0:0); NAD; NADH; PA(20:0/a-17:0); Phosphate; TG(20:0/a-17:0/i-18:0); Water

## Reactions and transport
1. NADH + Dihydroxyacetone phosphate + Hydrogen Ion => NAD + Glycerol 3-phosphate; catalysed by Glycerol-3-phosphate dehydrogenase [NAD(+)], cytoplasmic (GPD1)
2. Eicosanoyl-CoA + Glycerol 3-phosphate => Coenzyme A + LPA(20:0/0:0); catalysed by Glycerol-3-phosphate acyltransferase 1, mitochondrial (GPAM)
3. Anteisoheptadecanoyl-CoA + LPA(20:0/0:0) => Coenzyme A + PA(20:0/a-17:0); catalysed by 1-acyl-sn-glycerol-3-phosphate acyltransferase alpha (AGPAT1)
4. Water + PA(20:0/a-17:0) => DG(20:0/a-17:0/0:0) + Phosphate; catalysed by Phosphatidate phosphatase LPIN1 (LPIN1)
5. Isooctadecanoyl-CoA + DG(20:0/a-17:0/0:0) => Coenzyme A + TG(20:0/a-17:0/i-18:0); catalysed by Diacylglycerol O-acyltransferase 1 (DGAT1)

## Linked pathways
Glycolysis via Dihydroxyacetone phosphate

## References
PMID 18238778, PMID 21873652, PMID 16214399, PMID 8944226, PMID 24549054, PMID 7772607, PMID 14702039, PMID 17974005